A KEGG organism pathway
Organism: Bifidobacterium adolescentis JCM 19861 (Prokaryotes > Bacteria > Actinomycetota > Bifidobacterium)
Derived from the reference map by orthology, which does not show that the pathway is active here.

[Reactions]
- Hexadecanoic acid <=> Palmitoyl-CoA. ATP + Hexadecanoic acid + CoA <=> AMP + Palmitoyl-CoA + Diphosphate (R01280, EC 6.2.1.3). Catalysed by long-chain-fatty-acid---CoA ligase: B19861_08020, B19861_08550, B19861_08600, B19861_16440.
- Primary alcohol <=> Aldehyde. Primary alcohol + NAD+ <=> Aldehyde + NADH + H+ (R00623, EC 1.1.1.1). Catalysed by acetaldehyde dehydrogenase / alcohol dehydrogenase: adhE (B19861_03150).

The pathway described above: Fatty acid degradation - Bifidobacterium adolescentis JCM 19861
KEGG pathway bfj00071
Class: Metabolism > Lipid metabolism

[Modules complete in this genome]
- beta-Oxidation, acyl-CoA synthesis (M00086)
